Biosynthesis of nucleotide sugars - Corylus avellana (European hazelnut)
KEGG pathway cave01250
Organism: Corylus avellana (European hazelnut) (Eukaryotes > Plants > Eudicots > Birch family)
Projected from a reference pathway through KEGG orthologs, so not all of it need apply to this organism.
Class: Pathway map

UDP-GlcNAc biosynthesis, eukaryotes, Fru-6P => UDP-GlcNAc (module M00892, complete in this genome):
1. D-Fructose 6-phosphate => D-Glucosamine 6-phosphate. L-Glutamine + D-Fructose 6-phosphate <=> L-Glutamate + D-Glucosamine 6-phosphate (R00768, EC 2.6.1.16). Catalysed by glutamine---fructose-6-phosphate transaminase (isomerizing): GFAT (132183791).
2. D-Glucosamine 6-phosphate => N-Acetyl-D-glucosamine 6-phosphate. Acetyl-CoA + D-Glucosamine 6-phosphate <=> CoA + N-Acetyl-D-glucosamine 6-phosphate (R02058, EC 2.3.1.4). Catalysed by glucosamine-phosphate N-acetyltransferase: GNA1 (132162016).
3. N-Acetyl-D-glucosamine 6-phosphate <=> N-Acetyl-alpha-D-glucosamine 1-phosphate (R08193, EC 5.4.2.3). Catalysed by phosphoacetylglucosamine mutase: 132173930, 132174153, 132175639.
4. N-Acetyl-alpha-D-glucosamine 1-phosphate => UDP-N-acetyl-alpha-D-glucosamine. UTP + N-Acetyl-alpha-D-glucosamine 1-phosphate <=> Diphosphate + UDP-N-acetyl-alpha-D-glucosamine (R00416, EC 2.7.7.23). Catalysed by UDP-N-acetylglucosamine/UDP-N-acetylgalactosamine diphosphorylase: 132171221.

UDP-Glc biosynthesis, Glc => UDP-Glc (module M00549, complete in this genome):
1. alpha-D-Glucose => alpha-D-Glucose 6-phosphate. ATP + alpha-D-Glucose <=> ADP + alpha-D-Glucose 6-phosphate (R01786, EC 2.7.1.1). Catalysed by hexokinase: 132164131, 132165572, 132166576, 132186420, 132187332, HXK3 (132190453).
2. alpha-D-Glucose 6-phosphate => D-Glucose 1-phosphate. D-Glucose 1-phosphate <=> alpha-D-Glucose 6-phosphate (R00959, EC 5.4.2.2). Catalysed by phosphoglucomutase: 132180068, PGM (132180914).
3. D-Glucose 1-phosphate => UDP-glucose. UTP + D-Glucose 1-phosphate <=> Diphosphate + UDP-glucose (R00289, EC 2.7.7.64, 2.7.7.9). Catalysed by UTP--glucose-1-phosphate uridylyltransferase: 132181251, 132187122; UDP-sugar pyrophosphorylase: USP (132185829).

UDP-Xyl/L-Ara biosynthesis, UDP-Glc => UDP-Xyl => UDP-L-Ala (module M00997, complete in this genome):
1. UDP-glucose => UDP-glucuronate. UDP-glucose + H2O + 2 NAD+ <=> UDP-glucuronate + 2 NADH + 2 H+ (R00286, EC 1.1.1.22). Catalysed by UDPglucose 6-dehydrogenase: 132176029, UGD1 (132177777), 132181357.
2. UDP-glucuronate => UDP-D-xylose. UDP-glucuronate <=> UDP-D-xylose + CO2 (R01384, EC 4.1.1.35). Catalysed by UDP-glucuronate decarboxylase: 132162406, 132163701, 132170405, 132184311, 132186799, UXS1 (132191311); UDP-apiose/xylose synthase: 132163654.
3. UDP-D-xylose <=> UDP-L-arabinose. UDP-L-arabinose <=> UDP-D-xylose (R01473, EC 5.1.3.5). Catalysed by UDP-arabinose 4-epimerase: MUR4 (132170808), 132173965.

UDP-L-Rha biosynthesis, UDP-Glc => UDP-L-Rha (module M01021, complete in this genome):
1. UDP-glucose => UDP-4-dehydro-6-deoxy-D-glucose. UDP-glucose <=> UDP-4-dehydro-6-deoxy-D-glucose + H2O (R00293, EC 4.2.1.76). Catalysed by UDP-glucose 4,6-dehydratase: RHM1 (132174724), 132181432.
2. UDP-4-dehydro-6-deoxy-D-glucose <=> UDP-4-keto-rhamnose (R08704, EC 1.1.1.-, 5.1.3.-). Catalysed by 3,5-epimerase/4-reductase: NRS/ER (132174749), 132181883.
3. UDP-4-keto-rhamnose => UDP-L-rhamnose. UDP-4-keto-rhamnose + NADPH + H+ <=> UDP-L-rhamnose + NADP+ (R08705, EC 1.1.1.-). Catalysed by 3,5-epimerase/4-reductase: NRS/ER, 132181883.

UDP-GlcA biosynthesis, myo-inositol => GlcA => UDP-GlcA (module M00994, complete in this genome):
1. myo-Inositol => D-Glucuronate. myo-Inositol + Oxygen <=> D-Glucuronate + H2O (R01184, EC 1.13.99.1). Catalysed by inositol oxygenase: 132166572, 132166573, 132181797, 132186370, 132187305.
2. D-Glucuronate => D-Glucuronate 1-phosphate. ATP + D-Glucuronate <=> ADP + D-Glucuronate 1-phosphate (R01476, EC 2.7.1.43). Catalysed by glucuronokinase: 132181020.
3. D-Glucuronate 1-phosphate => UDP-glucuronate. UTP + D-Glucuronate 1-phosphate <=> Diphosphate + UDP-glucuronate (R01381, EC 2.7.7.64). Catalysed by UDP-sugar pyrophosphorylase: USP.

GDP-Man biosynthesis, Man => GDP-Man (module M01015, complete in this genome):
1. D-Mannose => D-Mannose 6-phosphate. ATP + D-Mannose <=> ADP + D-Mannose 6-phosphate (R01326, EC 2.7.1.1). Catalysed by hexokinase: 132164131, 132165572, 132166576, 132186420, 132187332, HXK3.
2. D-Mannose 6-phosphate <=> D-Mannose 1-phosphate (R01818, EC 5.4.2.8). Catalysed by phosphomannomutase: 132171801, 132186829, 132188431.
3. D-Mannose 1-phosphate => GDP-mannose. GTP + D-Mannose 1-phosphate <=> Diphosphate + GDP-mannose (R00885, EC 2.7.7.13). Catalysed by mannose-1-phosphate guanylyltransferase: 132175528, 132180851, CYT1 (132187268), 132191783.

UDP-L-Ara biosynthesis, L-Ala => UDP-L-Ala (module M00998, complete in this genome):
1. L-Arabinose => beta-L-Arabinose 1-phosphate. ATP + L-Arabinose <=> ADP + beta-L-Arabinose 1-phosphate (R01754, EC 2.7.1.46). Catalysed by L-arabinokinase: 132189816.
2. beta-L-Arabinose 1-phosphate => UDP-L-arabinose. UTP + beta-L-Arabinose 1-phosphate <=> Diphosphate + UDP-L-arabinose (R03077, EC 2.7.7.64). Catalysed by UDP-sugar pyrophosphorylase: USP.

GDP-L-Fuc biosynthesis, GDP-Man => GDP-L-Fuc (module M01016, complete in this genome):
1. GDP-mannose => GDP-4-dehydro-6-deoxy-D-mannose. GDP-mannose <=> GDP-4-dehydro-6-deoxy-D-mannose + H2O (R00888, EC 4.2.1.47). Catalysed by GDPmannose 4,6-dehydratase: 132171144.
2. GDP-4-dehydro-6-deoxy-D-mannose => GDP-L-fucose. GDP-L-fucose + NADP+ <=> GDP-4-dehydro-6-deoxy-D-mannose + NADPH + H+ (R05692, EC 1.1.1.271). Catalysed by GDP-L-fucose synthase: 132184167.

GDP-L-Fuc biosynthesis, L-Fuc => GDP-L-Fuc (module M01001, complete in this genome):
1. L-Fucose => L-Fucose 1-phosphate. ATP + L-Fucose <=> ADP + L-Fucose 1-phosphate (R03161, EC 2.7.1.52). Catalysed by fucokinase / fucose-1-phosphate guanylyltransferase: FKGP (132187662).
2. L-Fucose 1-phosphate => GDP-L-fucose. GTP + L-Fucose 1-phosphate <=> Diphosphate + GDP-L-fucose (R01951, EC 2.7.7.30). Catalysed by fucokinase / fucose-1-phosphate guanylyltransferase: FKGP.

CMP-KDO biosynthesis, ribulose-5P => CMP-KDO (module M00063, partly present):
1. D-Ribulose 5-phosphate => D-Arabinose 5-phosphate. D-Arabinose 5-phosphate <=> D-Ribulose 5-phosphate (R01530, EC 5.3.1.13). Catalysed by arabinose-5-phosphate isomerase: SETH3 (132165709).
2. D-Arabinose 5-phosphate => 3-Deoxy-D-manno-octulosonate 8-phosphate. 3-Deoxy-D-manno-octulosonate 8-phosphate + Orthophosphate <=> Phosphoenolpyruvate + D-Arabinose 5-phosphate + H2O (R03254, EC 2.5.1.55). Catalysed by 2-dehydro-3-deoxyphosphooctonate aldolase (KDO 8-P synthase): 132167658.
3. 3-Deoxy-D-manno-octulosonate 8-phosphate => 3-Deoxy-D-manno-octulosonate. Reaction R03350. No gene is listed for this step.
4. 3-Deoxy-D-manno-octulosonate => CMP-3-deoxy-D-manno-octulosonate. CTP + 3-Deoxy-D-manno-octulosonate <=> Diphosphate + CMP-3-deoxy-D-manno-octulosonate (R03351, EC 2.7.7.38). Catalysed by 3-deoxy-manno-octulosonate cytidylyltransferase (CMP-KDO synthetase): 132168717, CKS (132176508).

Further reactions:
- D-Fructose 6-phosphate <=> D-Mannose 6-phosphate. D-Mannose 6-phosphate <=> D-Fructose 6-phosphate (R00772, EC 5.3.1.8). Catalysed by mannose-6-phosphate isomerase: 132182367.
- N-Acetyl-alpha-D-galactosamine 1-phosphate => UDP-N-acetyl-D-galactosamine. UTP + N-Acetyl-alpha-D-galactosamine 1-phosphate <=> Diphosphate + UDP-N-acetyl-D-galactosamine (R10183, EC 2.7.7.83). Catalysed by UDP-N-acetylglucosamine/UDP-N-acetylgalactosamine diphosphorylase: 132171221.
- alpha-D-Galactose 1-phosphate => UDP-alpha-D-galactose. UDP-glucose + alpha-D-Galactose 1-phosphate <=> D-Glucose 1-phosphate + UDP-alpha-D-galactose (R00955, EC 2.7.7.12). Catalysed by UDPglucose--hexose-1-phosphate uridylyltransferase: 132191771.
- UDP-glucuronate <=> UDP-D-galacturonate (R01385, EC 5.1.3.6). Catalysed by UDP-glucuronate 4-epimerase: 132174269, GAE5 (132176286), GAE6 (132179161), GAE4 (132188640), GAE1 (132190226), 132190582.
- UDP-glucose <=> UDP-alpha-D-galactose (R00291, EC 5.1.3.2). Catalysed by UDP-glucose 4-epimerase: 132173386, 132173976, 132175972.
- D-Glucose 1-phosphate => ADP-glucose. ATP + D-Glucose 1-phosphate <=> Diphosphate + ADP-glucose (R00948, EC 2.7.7.27). Catalysed by glucose-1-phosphate adenylyltransferase: 132162329, 132177060, ADG1 (132181177), APL1 (132182906), 132189130.
- GDP-mannose <=> GDP-L-galactose (R00889, EC 5.1.3.18). Catalysed by GDP-D-mannose 3', 5'-epimerase: 132171353, GME (132171363).
- GDP-mannose <=> GDP-L-gulose (R07672, EC 5.1.3.18). Catalysed by GDP-D-mannose 3', 5'-epimerase: 132171353, GME.
- alpha-D-Glucose 6-phosphate <=> D-Fructose 6-phosphate (R13199, EC 5.3.1.9). Catalysed by glucose-6-phosphate isomerase: 132173671, 132184377, PGI1 (132189640).
- UDP-glucose => UDP-6-sulfoquinovose. UDP-glucose + Sulfite <=> UDP-6-sulfoquinovose + H2O (R05775, EC 3.13.1.1). Catalysed by UDP-sulfoquinovose synthase: SQD1 (132183785).
- UDP-glucuronate => UDP-apiose. UDP-glucuronate <=> UDP-apiose + CO2 (R01386). Catalysed by UDP-apiose/xylose synthase: 132163654.
- UDP-L-arabinose <=> UDP-L-arabinofuranose (R09009, EC 5.4.99.30). Catalysed by reversibly glycosylated polypeptide / UDP-arabinopyranose mutase: RGP5 (132170682), 132174771, 132177284, RGP1 (132182574).
- D-Fructose => D-Fructose 6-phosphate. ATP + D-Fructose <=> ADP + D-Fructose 6-phosphate (R00760, EC 2.7.1.1, 2.7.1.4). Catalysed by hexokinase: 132164131, 132165572, 132166576, 132186420, 132187332, HXK3; fructokinase: 132177830, 132181415, 132182073, 132182467, 132187300.
- D-Glucosamine => D-Glucosamine 6-phosphate. ATP + D-Glucosamine <=> ADP + D-Glucosamine 6-phosphate (R01961, EC 2.7.1.1). Catalysed by hexokinase: 132164131, 132165572, 132166576, 132186420, 132187332, HXK3.
- D-Galacturonate => 1-Phospho-alpha-D-galacturonate. ATP + D-Galacturonate <=> ADP + 1-Phospho-alpha-D-galacturonate (R01980, EC 2.7.1.44). Catalysed by galacturonokinase: GALAK (132185808).
- N-Acetyl-D-galactosamine => N-Acetyl-alpha-D-galactosamine 1-phosphate. N-Acetyl-D-galactosamine + ATP <=> N-Acetyl-alpha-D-galactosamine 1-phosphate + ADP (R08967, EC 2.7.1.157). Catalysed by N-acetylgalactosamine kinase: GALK (132167026).

Modules complete in this genome:
- UDP-Glc biosynthesis, Glc => UDP-Glc (M00549)
- UDP-GlcNAc biosynthesis, eukaryotes, Fru-6P => UDP-GlcNAc (M00892)
- UDP-L-Ara biosynthesis, L-Ala => UDP-L-Ala (M00998)
- GDP-L-Fuc biosynthesis, GDP-Man => GDP-L-Fuc (M01016)
- UDP-Xyl/L-Ara biosynthesis, UDP-Glc => UDP-Xyl => UDP-L-Ala (M00997)
- UDP-GlcA/GalA biosynthesis, UDP-Glc => UDP-GlcA => UDP-GalA (M00999)
- UDP-L-Rha biosynthesis, UDP-Glc => UDP-L-Rha (M01021)
- UDP-GlcA biosynthesis, myo-inositol => GlcA => UDP-GlcA (M00994)
- UDP-GlcNAc biosynthesis, GlcNAc => UDP-GlcNAc (M01003)
- GDP-Man biosynthesis, Man => GDP-Man (M01015)
- GDP-L-Fuc biosynthesis, L-Fuc => GDP-L-Fuc (M01001)
- GDP-Man biosynthesis, Fru-6P => GDP-Man (M01000)
